One subsystem of Lreu_ATCC53608 (Lactobacillus_reuteri_MM41A_GEM), a genome-scale metabolic model of Limosilactobacillus reuteri: 12 reactions and 16 genes.
The model file names no subsystems; reactions are grouped by the subsystem or pathway that their identifiers have in BiGG, VMH, KEGG or MetaCyc, so a group may be only a fragment of its pathway.

- 7,8-Dihydrofolate + Nicotinamide adenine dinucleotide phosphate <-> Folate + H+ + Nicotinamide adenine dinucleotide phosphate - reduced in the cytosol. dihydrofolate reductase, encoded by LRATCC53608_RS05750.
- ATP + Formate + 5,6,7,8-Tetrahydrofolate -> 10-Formyltetrahydrofolate + ADP + Phosphate in the cytosol. Formate-tetrahydrofolate ligase (EC 6.3.4.3), encoded by LRATCC53608_RS09325.
- H2O + 5,10-Methenyltetrahydrofolate <-> 10-Formyltetrahydrofolate + H+ in the cytosol. Methenyltetrahydrofolate cyclohydrolase (EC 3.5.4.9), encoded by LRATCC53608_RS04090.
- Glycine + Nicotinamide adenine dinucleotide + 5,6,7,8-Tetrahydrofolate -> CO2 + 5,10-Methylenetetrahydrofolate + Nicotinamide adenine dinucleotide - reduced + Ammonium in the cytosol. Glycine Cleavage System (EC 1.4.4.2, 1.8.1.4, 2.1.2.10), encoded by LRATCC53608_RS06355 and b2904_missing and b2903_missing and b2905_missing.
- 5,10-Methylenetetrahydrofolate + Nicotinamide adenine dinucleotide phosphate <-> 5,10-Methenyltetrahydrofolate + Nicotinamide adenine dinucleotide phosphate - reduced in the cytosol. Methylenetetrahydrofolate dehydrogenase (NADP) (EC 1.5.1.5), encoded by LRATCC53608_RS04090.
- H2O + 5,10-Methenyltetrahydrofolate -> 5-Formyltetrahydrofolate + H+ in the cytosol. Tetrahydrofolate aminomethyltransferase (EC 2.1.2.10), encoded by LRATCC53608_RS07425.
- 5-Formyltetrahydrofolate + ATP -> ADP + 5,10-Methenyltetrahydrofolate + Phosphate in the cytosol. 5 formyltetrahydrofolate cyclo ligase (EC 6.3.3.2), encoded by LRATCC53608_RS03960 or LRATCC53608_RS04180.
- 2 H+ + 5,10-Methylenetetrahydrofolate + Nicotinamide adenine dinucleotide phosphate - reduced <-> 5-Methyltetrahydrofolate + Nicotinamide adenine dinucleotide phosphate in the cytosol. 5 10 methylenetetrahydrofolatereductase  NADPH (EC 1.5.1.20), encoded by LLMG_RS06195_missing.
- 2 Amino 4 hydroxy 6 hydroxymethyl 7 8 dihydropteridine + ATP -> 2 Amino 4 hydroxy 6 hydroxymethyl 7 8 dihydropteridine diphosphate + AMP + H+ in the cytosol. 2-amino-4-hydroxy-6-hydroxymethyldihydropteridine diphosphokinase, encoded by LRATCC53608_RS03600 or LRATCC53608_RS03595.
- 2 Amino 4 hydroxy 6 hydroxymethyl 7 8 dihydropteridine diphosphate + 4-Aminobenzoate -> Dihydropteroate + Diphosphate in the cytosol. Dihydropteroate synthase (EC 2.5.1.15), encoded by LRATCC53608_RS03615.
- ATP + L-Glutamate + 5,6,7,8-Tetrahydrofolate <-> ADP + H+ + Phosphate + Tetrahydrofolyl Glu 2 in the cytosol. TetrahydrofolateL glutamate gamma ligase  ADP forming (EC 6.3.2.17), encoded by LRATCC53608_RS03605 or LRATCC53608_RS07145.
- 2-Amino-4-hydroxy-6-(erythro-1,2,3-trihydroxypropyl)dihydropteridine triphosphate [cytosol] + 2 H2O [cytosol] -> Dihydroneopterin [default] + H+ [cytosol] + Phosphate [cytosol] + Diphosphate [cytosol]. Unk 49, no gene assigned.

Subsystem: Folate Metabolism